Pathway: Lysine degradation - Rhodococcus sp. PBTS 1
KEGG pathway rhu00310
Organism: Rhodococcus sp. PBTS 1 (Prokaryotes > Bacteria > Actinomycetota > Rhodococcus)
The steps and any description are KEGG's general ones. This genome's genes are matched to them by orthology.
Class: Metabolism > Amino acid metabolism

Reactions:
5-Oxopentanoate <=> Glutarate. 5-Oxopentanoate + NAD+ + H2O <=> Glutarate + NADH + H+ (R02401, EC 1.2.1.20). Catalysed by succinate-semialdehyde dehydrogenase / glutarate-semialdehyde dehydrogenase: gabD2_2 (A3Q40_03701), gabD1 (A3Q40_03310), sad (A3Q40_02638).
Glutaryl-CoA => Crotonoyl-CoA. Glutaryl-CoA + Electron-transferring flavoprotein <=> Crotonoyl-CoA + Reduced electron-transferring flavoprotein + CO2 (R02488, EC 1.3.8.6). Catalysed by glutaryl-CoA dehydrogenase: acdA_3 (A3Q40_02114), bcd_2 (A3Q40_03689).
Crotonoyl-CoA => (S)-3-Hydroxybutanoyl-CoA. (S)-3-Hydroxybutanoyl-CoA <=> Crotonoyl-CoA + H2O (R03026, EC 4.2.1.17). Catalysed by enoyl-CoA hydratase: A3Q40_01278; 3-hydroxyacyl-CoA dehydrogenase / enoyl-CoA hydratase / 3-hydroxybutyryl-CoA epimerase: fadJ_3 (A3Q40_03542).
(S)-3-Hydroxybutanoyl-CoA <=> Acetoacetyl-CoA. (S)-3-Hydroxybutanoyl-CoA + NAD+ <=> Acetoacetyl-CoA + NADH + H+ (R01975, EC 1.1.1.35). Catalysed by 3-hydroxyacyl-CoA dehydrogenase / enoyl-CoA hydratase / 3-hydroxybutyryl-CoA epimerase: fadJ_3.
Acetoacetyl-CoA => Acetyl-CoA. 2 Acetyl-CoA <=> CoA + Acetoacetyl-CoA (R00238, EC 2.3.1.9). Catalysed by acetyl-CoA C-acetyltransferase: fadI (A3Q40_00061), fadA_2 (A3Q40_03543), A3Q40_01670, fadA_1 (A3Q40_02406), A3Q40_02412, bktB (A3Q40_03010), A3Q40_03894, A3Q40_00997.
L-2-Aminoadipate 6-semialdehyde <=> L-2-Aminoadipate (R13037). Catalysed by L-aminoadipate-semialdehyde dehydrogenase: gabD (A3Q40_03706).
Enzyme N6-(dihydrolipoyl)lysine => Enzyme N6-(lipoyl)lysine. Enzyme N6-(dihydrolipoyl)lysine + NAD+ <=> Enzyme N6-(lipoyl)lysine + NADH + H+ (R07618, EC 1.8.1.4). Catalysed by dihydrolipoyl dehydrogenase: lpdC (A3Q40_00189).
4-Trimethylammoniobutanal => 4-Trimethylammoniobutanoate. 4-Trimethylammoniobutanal + NAD+ + H2O <=> 4-Trimethylammoniobutanoate + NADH + H+ (R03283, EC 1.2.1.3). Catalysed by aldehyde dehydrogenase (NAD+): aldY (A3Q40_02806).
